One subsystem of AGORA2 Escherichia coli KTE112, a genome-scale metabolic model of Escherichia coli KTE112, version 2.01: 33 reactions and 39 genes.

1. 3-hydroxycinnamate hydroxylase, EC 1.14.13.-
   3-hydroxycinnamic acid + H+ + NADH + O2 => 2,3-dihydroxicinnamic acid + H2O + NAD+  (cytosol)
   Genes: WIC_RS22925

2. 2,3-dihydroxycinnamate 1,2-dioxygenase, EC 1.13.11.16
   2,3-dihydroxicinnamic acid + O2 => H+ + 2-hydroxy-6-ketononatrienedioate  (cytosol)
   Genes: WIC_RS22920

3. 2-hydroxy-6-ketononotrienedioate hydrolase, EC 3.7.1.14
   H2O + 2-hydroxy-6-ketononatrienedioate => Fumarate + H+ + 2-Oxopent-4-enoate  (cytosol)
   Genes: WIC_RS22915

4. 2-oxopent-4-enoate hydratase, EC 4.2.1.80
   H2O + 2-Oxopent-4-enoate => 4-Hydroxy-2-oxopentanoate  (cytosol)
   Genes: WP_000160726.1 or WIC_RS22910

5. 4-hydroxy-2-oxopentanoate aldolase, EC 4.1.3.39
   4-Hydroxy-2-oxopentanoate => Acetaldehyde + Pyruvate  (cytosol)
   Genes: (WP_001013505.1 or WIC_RS22900) or (WP_001013505.1 or WIC_RS22900)

6. 3-(3-hydroxy-phenyl)propionate hydroxylase, EC 1.14.13.-
   3-(3-hydroxy-phenyl)propionate + H+ + NADH + O2 => 3-(2,3-Dihydroxyphenyl)propanoate + H2O + NAD+  (cytosol)
   Genes: WIC_RS22925

7. 2,3-dihydroxypheylpropionate 1,2-dioxygenase, EC 1.13.11.16
   3-(2,3-Dihydroxyphenyl)propanoate + O2 => H+ + 2-Hydroxy-6-oxonona-2,4-diene-1,9-dioate  (cytosol)
   Genes: WIC_RS22920

8. 2-hydroxy-6-ketonona-2,4-dienedioic acid hydrolase, EC 3.7.1.-
   H2O + 2-Hydroxy-6-oxonona-2,4-diene-1,9-dioate => H+ + 2-Oxopent-4-enoate + Succinate  (cytosol)
   Genes: WIC_RS22915

9. 3-deoxy-D-arabino-heptulosonate 7-phosphate synthetase, EC 4.1.2.15
   D-Erythrose 4-phosphate + H2O + Phosphoenolpyruvate => 2-Dehydro-3-deoxy-D-arabino-heptonate 7-phosphate + phosphate  (cytosol)
   Genes: (WIC_RS20630 or WIC_RS10405 or WIC_RS15145) and unknown genes

10. 3-dehydroquinate synthase, EC 4.2.3.4
   2-Dehydro-3-deoxy-D-arabino-heptonate 7-phosphate => 3-Dehydroquinate + phosphate  (cytosol)
   Genes: WP_000439848.1 or WIC_RS06415

11. 3-dehydroquinate dehydratase, irreversible, EC 4.2.1.10
   3-Dehydroquinate => 3-Dehydroshikimate + H2O  (cytosol)
   Genes: WIC_RS15225

12. shikimate dehydrogenase, EC 1.1.1.25
   3-Dehydroshikimate + H+ + NADPH <=> NADP+ + Shikimate  (cytosol)
   Genes: WIC_RS06855 or WIC_RS15230 or WP_001626065.1 or WP_000383469.1

13. shikimate:NAD+ 3-oxidoreductase
   NAD+ + Shikimate <=> 3-Dehydroshikimate + H+ + NADH  (cytosol)
   Genes: WP_000383469.1

14. shikimate kinase, EC 2.7.1.71
   ATP + Shikimate => ADP + H+ + Shikimate 5-phosphate  (cytosol)
   Genes: 1169376.3.3878_1.peg

15. 3-phosphoshikimate 1-carboxyvinyltransferase, EC 2.5.1.19
   Phosphoenolpyruvate + Shikimate 5-phosphate <=> 5-O-(1-Carboxyvinyl)-3-phosphoshikimate + phosphate  (cytosol)
   Genes: 1169376.3.1014.peg

16. chorismate synthase, EC 4.2.3.5
   5-O-(1-Carboxyvinyl)-3-phosphoshikimate => chorismate + phosphate  (cytosol)
   Genes: 1169376.3.2768.peg

17. chorismate mutase, EC 5.4.99.5
   chorismate => Prephenate  (cytosol)
   Genes: 1169376.3.3034_10_13.peg or 1169376.3.3035_10_23.peg or 1169376.3.532_10.peg

18. L-arogenate aminotransferase
   L-Arogenate + 2-Oxoglutarate <=> L-glutamate + Prephenate  (cytosol)
   Genes: WP_001297164.1 or WIC_RS07815

19. Phenylalanine Transaminase, EC 2.6.1.1, 2.6.1.42, 2.6.1.5, 2.6.1.57, 2.6.1.58, 2.6.1.9
   2-Oxoglutarate + L-phenylalanine <=> L-glutamate + keto-phenylpyruvate  (cytosol)
   Genes: 1169376.3.1034_21.peg or 1169376.3.2406_20.peg or 1169376.3.3087_21.peg or 1169376.3.4639_16.peg or 1169376.3.4995_21.peg

20. L-arogenate:2-oxoglutarate aminotransferase, EC 2.6.1.57
   L-Arogenate + Oxaloacetate <=> L-aspartate + Prephenate  (cytosol)
   Genes: 1169376.3.1034_21.peg or 1169376.3.2406_20.peg or 1169376.3.3087_21.peg or 1169376.3.4639_16.peg or 1169376.3.4995_21.peg

21. prephenate dehydratase, EC 4.2.1.51
   H+ + Prephenate => CO2 + H2O + keto-phenylpyruvate  (cytosol)
   Genes: 1169376.3.3034_10_13.peg

22. L-quinate:NADP+ 3-oxidoreductase
   NADP+ + Quinate <=> 3-Dehydroquinate + H+ + NADPH  (cytosol)
   Genes: WP_000383469.1

23. Quinate:NAD+ 5-oxidoreductase
   NAD+ + Quinate <=> 3-Dehydroquinate + H+ + NADH  (cytosol)
   Genes: WP_000383469.1

24. Melilotate 3-monooxygenase, EC 1.14.13.4
   H+ + Melilotate + NADH + O2 => 3-(2,3-Dihydroxyphenyl)propanoate + H2O + NAD+  (cytosol)
   Genes: WIC_RS22925

25. Phenylacetate Coenzyme A Ligase, EC 6.2.1.30
   ATP + CoA + phenylacetate => AMP + phenylacetyl-CoA(4-) + Diphosphate  (cytosol)

26. predicted multicomponent oxygenase/reductase subunit for phenylacetic acid degradation, EC 1.14.13.149
   H2O + O2 + phenylacetyl-CoA(4-) => cis-dihydrodiol derivative of phenylacetyl-CoA  (cytosol)

27. Beta-ketoadipyl-CoA thiolase, EC 2.3.1.16
   CoA + cis-dihydrodiol derivative of phenylacetyl-CoA + H2O => Acetyl-CoA + 3-hydroxyadipyl-CoA  (cytosol)

28. L-Phenylalanine Carboxy-Lyase, EC 4.1.1.28, 4.1.1.53
   H+ + L-phenylalanine => CO2 + 2-phenylethanamine  (cytosol)
   Genes: WIC_RS03375 or WP_001005579.1

29. Phenylpropanoate Dioxygenase, EC 1.14.12.19
   H+ + NADH + O2 + Phenylpropanoate => cis-3-(3-carboxyethyl)-3,5-cyclohexadiene-1,2-diol + NAD+  (cytosol)
   Genes: WIC_RS10690 or WIC_RS10685 or (WIC_RS10680 and WIC_RS10670)

30. 2,3-dihydroxyphenylpropionate dehydrogenase, EC 1.3.1.87
   cis-3-(3-carboxyethyl)-3,5-cyclohexadiene-1,2-diol + NAD+ => 3-(2,3-Dihydroxyphenyl)propanoate + H+ + NADH  (cytosol)
   Genes: WIC_RS10675

31. L-Phenylalanine ammonia-lyase
   L-phenylalanine <=> trans-Cinnamate + Ammonium  (cytosol)
   Genes: WIC_RS27655 or WP_071591645.1

32. Cinnamate dioxygenase, EC 1.14.12.19, 1.14.12.-
   trans-Cinnamate + H+ + NADH + O2 => cis-3-(3-carboxyethenyl)-3,5-cyclohexadiene-1,2-diol + NAD+  (cytosol)
   Genes: WIC_RS10690 or WIC_RS10685

33. 2,3-dihydroxycinnamate dehydrogenase, EC 1.3.1.87
   cis-3-(3-carboxyethenyl)-3,5-cyclohexadiene-1,2-diol + NAD+ => 2,3-dihydroxicinnamic acid + H+ + NADH  (cytosol)
   Genes: WIC_RS10675

Subsystem: Phenylalanine metabolism